Organism: Mus musculus
Category: Metabolic
Propagated by homology from PW037791

Summary
A triglyceride (TG, triacylglycerol, TAG, or triacylglyceride) is an ester derived from glycerol and three fatty acids. Triglycerides are the main constituents of body fat in humans and other animals, as well as vegetable fat. They are also present in the blood to enable the bidirectional transference of adipose fat and blood glucose from the liver, and are a major component of human skin oils. (Wikipedia) De novo biosynthesis of triglycerides is also known as the phosphatidic acid pathway, and it is mainly associated with the liver and adipose tissue. All membrane-localized enzymes are coloured dark green in the image. First, dihydroxyacetone phosphate (or glycerone phosphate) from glycolysis is used by the cytosolic enzyme glycerol-3-phosphate dehydrogenase [NAD(+)] to synthesize sn-glycerol 3-phosphate. Second, the mitochondrial outer membrane enzyme glycerol-3-phosphate acyltransferase esterifies an acyl-group to the sn-1 position of sn-glycerol 3-phosphate to form 1-acyl-sn-glycerol 3-phosphate (lysophosphatidic acid or LPA). The next three steps are localized to the endoplasmic reticulum membrane. The enzyme 1-acyl-sn-glycerol-3-phosphate acyltransferase converts LPA into phosphatidic acid (1,2-diacyl-sn-glycerol 3-phosphate) by esterifying an acyl-group to the sn-2 position of the glycerol backbone. Next, magnesium-dependent phosphatidate phosphatase catalyzes the conversion of phosphatidic acid into diacylglycerol. Last, the enzyme diacylglycerol O-acyltransferase synthesizes triacylglycerol from diacylglycerol and a fatty acyl-CoA.

Proteins
Glycerol-3-phosphate dehydrogenase [NAD(+)], cytoplasmic (Gpd1, P13707)

Metabolites
Arachidonyl-CoA; Coenzyme A; DG(22:1(13Z)/20:4(5Z,8Z,11Z,14Z)/0:0); Dihydroxyacetone phosphate; Eicosadienoyl-CoA; Erucoyl-CoA; Glycerol 3-phosphate; Hydrogen Ion; LysoPA(22:1(13Z)/0:0); NAD; NADH; PA(22:1(13Z)/20:4(5Z,8Z,11Z,14Z)); Phosphate; TG(22:1(13Z)/20:4(5Z,8Z,11Z,14Z)/20:2(11Z,14Z)); Water

Reactions among these elements
1. Dihydroxyacetone phosphate + NADH => Glycerol 3-phosphate + NAD; enzyme: Glycerol-3-phosphate dehydrogenase [NAD(+)], cytoplasmic (Gpd1)
2. Erucoyl-CoA + Glycerol 3-phosphate => Coenzyme A + LysoPA(22:1(13Z)/0:0); enzyme: Glycerol-3-phosphate acyltransferase (Gpam)
3. LysoPA(22:1(13Z)/0:0) + Arachidonyl-CoA => Coenzyme A + PA(22:1(13Z)/20:4(5Z,8Z,11Z,14Z)); enzyme: 1-Acyl-sn-glycerol-3-phosphate acyltransferase
4. PA(22:1(13Z)/20:4(5Z,8Z,11Z,14Z)) + Water => DG(22:1(13Z)/20:4(5Z,8Z,11Z,14Z)/0:0) + Phosphate; enzyme: Phosphatidate phosphatase
5. DG(22:1(13Z)/20:4(5Z,8Z,11Z,14Z)/0:0) + Eicosadienoyl-CoA => TG(22:1(13Z)/20:4(5Z,8Z,11Z,14Z)/20:2(11Z,14Z)) + Coenzyme A; enzyme: Diacylglycerol O-acyltransferase

Pathway: De Novo Triacylglycerol Biosynthesis TG(22:1(13Z)/20:4(5Z,8Z,11Z,14Z)/20:2(11Z,14Z)) (PW147148)